# Metabolic pathways - Klebsiella pneumoniae subsp. pneumoniae KPNIH30 (part 3 of 11)
KEGG pathway kpw01100
Organism: Klebsiella pneumoniae subsp. pneumoniae KPNIH30 (Prokaryotes > Bacteria > Enterobacteria > Klebsiella)
Genes are placed on KEGG's reference pathway by orthology. The organism may not use every step.

Cobalamin biosynthesis, cobyrinate a,c-diamide => cobalamin (module M00122, complete in this genome):
8. Adenosine-GDP-cobinamide + alpha-Ribazole <=> Cobamide coenzyme. Cobamide coenzyme + GMP <=> Adenosine-GDP-cobinamide + alpha-Ribazole (R05223, EC 2.7.8.26). Catalysed by adenosylcobinamide-GDP ribazoletransferase: cobS (KPNIH30_17800).

Pimeloyl-ACP biosynthesis, BioC-BioH pathway, malonyl-ACP => pimeloyl-ACP (module M00572, complete in this genome):
1. Malonyl-[acyl-carrier protein] <=> Malonyl-[acp] methyl ester. S-Adenosyl-L-methionine + Malonyl-[acyl-carrier protein] <=> S-Adenosyl-L-homocysteine + Malonyl-[acp] methyl ester (R09543, EC 2.1.1.197). Catalysed by malonyl-CoA O-methyltransferase: KPNIH30_08395.
2. Malonyl-[acp] methyl ester <=> 3-Ketoglutaryl-[acp] methyl ester. Malonyl-[acp] methyl ester + Malonyl-[acyl-carrier protein] <=> 3-Ketoglutaryl-[acp] methyl ester + CO2 + Acyl-carrier protein (R10115, EC 2.3.1.179, 2.3.1.41). Catalysed by 3-oxoacyl-[acyl-carrier-protein] synthase I: KPNIH30_19100; 3-oxoacyl-[acyl-carrier-protein] synthase II: KPNIH30_10365, KPNIH30_14030.
3. 3-Ketoglutaryl-[acp] methyl ester <=> 3-Hydroxyglutaryl-[acp] methyl ester. 3-Ketoglutaryl-[acp] methyl ester + NADPH + H+ <=> 3-Hydroxyglutaryl-[acp] methyl ester + NADP+ (R10116, EC 1.1.1.100). Catalysed by 3-oxoacyl-[acyl-carrier protein] reductase: KPNIH30_05225, KPNIH30_07475, fabG, KPNIH30_13585.
4. 3-Hydroxyglutaryl-[acp] methyl ester <=> Enoylglutaryl-[acp] methyl ester. 3-Hydroxyglutaryl-[acp] methyl ester <=> Enoylglutaryl-[acp] methyl ester + H2O (R10117, EC 4.2.1.59). Catalysed by 3-hydroxyacyl-[acyl-carrier-protein] dehydratase: KPNIH30_04865.
5. Enoylglutaryl-[acp] methyl ester <=> Glutaryl-[acp] methyl ester. Enoylglutaryl-[acp] methyl ester + NADPH + H+ <=> Glutaryl-[acp] methyl ester + NADP+ (R10118, EC 1.3.1.10). Catalysed by enoyl-[acyl-carrier protein] reductase I: KPNIH30_11430.
6. Glutaryl-[acp] methyl ester <=> 3-Ketopimeloyl-[acp] methyl ester. Glutaryl-[acp] methyl ester + Malonyl-[acyl-carrier protein] <=> 3-Ketopimeloyl-[acp] methyl ester + CO2 + Acyl-carrier protein (R10119, EC 2.3.1.179, 2.3.1.41). Catalysed by 3-oxoacyl-[acyl-carrier-protein] synthase I: KPNIH30_19100; 3-oxoacyl-[acyl-carrier-protein] synthase II: KPNIH30_10365, KPNIH30_14030.
7. 3-Ketopimeloyl-[acp] methyl ester <=> 3-Hydroxypimeloyl-[acp] methyl ester. 3-Ketopimeloyl-[acp] methyl ester + NADPH + H+ <=> 3-Hydroxypimeloyl-[acp] methyl ester + NADP+ (R10120, EC 1.1.1.100). Catalysed by 3-oxoacyl-[acyl-carrier protein] reductase: KPNIH30_05225, KPNIH30_07475, fabG, KPNIH30_13585.
8. 3-Hydroxypimeloyl-[acp] methyl ester <=> Enoylpimeloyl-[acp] methyl ester. 3-Hydroxypimeloyl-[acp] methyl ester <=> Enoylpimeloyl-[acp] methyl ester + H2O (R10121, EC 4.2.1.59). Catalysed by 3-hydroxyacyl-[acyl-carrier-protein] dehydratase: KPNIH30_04865.
9. Enoylpimeloyl-[acp] methyl ester <=> Pimeloyl-[acyl-carrier protein] methyl ester. Enoylpimeloyl-[acp] methyl ester + NADPH + H+ <=> Pimeloyl-[acyl-carrier protein] methyl ester + NADP+ (R10122, EC 1.3.1.10). Catalysed by enoyl-[acyl-carrier protein] reductase I: KPNIH30_11430.
10. Pimeloyl-[acyl-carrier protein] methyl ester <=> Pimeloyl-[acyl-carrier protein]. Pimeloyl-[acyl-carrier protein] methyl ester + H2O <=> Pimeloyl-[acyl-carrier protein] + Methanol (R09725, EC 3.1.1.85). Catalysed by pimeloyl-[acyl-carrier protein] methyl ester esterase: KPNIH30_24880.

Riboflavin biosynthesis, plants and bacteria, GTP => riboflavin/FMN/FAD (module M00125, complete in this genome):
1. GTP <=> 2,5-Diamino-6-(5-phospho-D-ribosylamino)pyrimidin-4(3H)-one. GTP + 4 H2O <=> Formate + 2,5-Diamino-6-(5-phospho-D-ribosylamino)pyrimidin-4(3H)-one + 2 Orthophosphate (R00425, EC 3.5.4.25). Catalysed by GTP cyclohydrolase II: ribA (KPNIH30_11365).
2. 2,5-Diamino-6-(5-phospho-D-ribosylamino)pyrimidin-4(3H)-one <=> 5-Amino-6-(5'-phosphoribosylamino)uracil. 2,5-Diamino-6-(5-phospho-D-ribosylamino)pyrimidin-4(3H)-one + H2O <=> 5-Amino-6-(5'-phosphoribosylamino)uracil + Ammonia (R03459, EC 3.5.4.26). Catalysed by diaminohydroxyphosphoribosylaminopyrimidine deaminase / 5-amino-6-(5-phosphoribosylamino)uracil reductase: ribD (KPNIH30_05710).
3. 5-Amino-6-(5'-phosphoribosylamino)uracil <=> 5-Amino-6-(5'-phospho-D-ribitylamino)uracil. 5-Amino-6-(5'-phospho-D-ribitylamino)uracil + NADP+ <=> 5-Amino-6-(5'-phosphoribosylamino)uracil + NADPH + H+ (R03458, EC 1.1.1.193). Catalysed by diaminohydroxyphosphoribosylaminopyrimidine deaminase / 5-amino-6-(5-phosphoribosylamino)uracil reductase: ribD.
4. 5-Amino-6-(5'-phospho-D-ribitylamino)uracil <=> 5-Amino-6-(1-D-ribitylamino)uracil. 5-Amino-6-(5'-phospho-D-ribitylamino)uracil + H2O <=> 5-Amino-6-(1-D-ribitylamino)uracil + Orthophosphate (R07280, EC 3.1.3.104). Catalysed by FMN hydrolase / 5-amino-6-(5-phospho-D-ribitylamino)uracil phosphatase: KPNIH30_08795; FMN hydrolase / 5-amino-6-(5-phospho-D-ribitylamino)uracil phosphatase: KPNIH30_00855.
5. New starting compound: D-Ribulose 5-phosphate <=> L-3,4-Dihydroxybutan-2-one 4-phosphate. D-Ribulose 5-phosphate <=> L-3,4-Dihydroxybutan-2-one 4-phosphate + Formate (R07281, EC 4.1.99.12). Catalysed by 3,4-dihydroxy 2-butanone 4-phosphate synthase: ribB (KPNIH30_23070).
6. 5-Amino-6-(1-D-ribitylamino)uracil + L-3,4-Dihydroxybutan-2-one 4-phosphate <=> 6,7-Dimethyl-8-(D-ribityl)lumazine. 5-Amino-6-(1-D-ribitylamino)uracil + L-3,4-Dihydroxybutan-2-one 4-phosphate <=> 6,7-Dimethyl-8-(D-ribityl)lumazine + 2 H2O + Orthophosphate (R04457, EC 2.5.1.78). Catalysed by 6,7-dimethyl-8-ribityllumazine synthase: ribH (KPNIH30_05715).
7. 6,7-Dimethyl-8-(D-ribityl)lumazine <=> Riboflavin. 2 6,7-Dimethyl-8-(D-ribityl)lumazine <=> Riboflavin + 5-Amino-6-(1-D-ribitylamino)uracil (R00066, EC 2.5.1.9). Catalysed by riboflavin synthase: KPNIH30_15190.
8. Riboflavin <=> FMN. ATP + Riboflavin <=> ADP + FMN (R00549, EC 2.7.1.26). Catalysed by riboflavin kinase / FMN adenylyltransferase: KPNIH30_03910.
9. FMN <=> FAD. ATP + FMN <=> Diphosphate + FAD (R00161, EC 2.7.7.2). Catalysed by riboflavin kinase / FMN adenylyltransferase: KPNIH30_03910.

Menaquinone biosynthesis, chorismate (+ polyprenyl-PP) => menaquinol (module M00116, complete in this genome):
1. Chorismate <=> Isochorismate (R01717, EC 5.4.4.2). Catalysed by isochorismate synthase: KPNIH30_07430; menaquinone-specific isochorismate synthase: KPNIH30_18840.
2. Isochorismate <=> 2-Succinyl-5-enolpyruvyl-6-hydroxy-3-cyclohexene-1-carboxylate. Isochorismate + 2-Oxoglutarate <=> 2-Succinyl-5-enolpyruvyl-6-hydroxy-3-cyclohexene-1-carboxylate + CO2 (R08165, EC 2.2.1.9). Catalysed by 2-succinyl-5-enolpyruvyl-6-hydroxy-3-cyclohexene-1-carboxylate synthase: KPNIH30_18835.
3. 2-Succinyl-5-enolpyruvyl-6-hydroxy-3-cyclohexene-1-carboxylate <=> (1R,6R)-6-Hydroxy-2-succinylcyclohexa-2,4-diene-1-carboxylate. 2-Succinyl-5-enolpyruvyl-6-hydroxy-3-cyclohexene-1-carboxylate <=> (1R,6R)-6-Hydroxy-2-succinylcyclohexa-2,4-diene-1-carboxylate + Pyruvate (R08166, EC 4.2.99.20). Catalysed by 2-succinyl-6-hydroxy-2,4-cyclohexadiene-1-carboxylate synthase: KPNIH30_18830.
4. (1R,6R)-6-Hydroxy-2-succinylcyclohexa-2,4-diene-1-carboxylate <=> 2-Succinylbenzoate. 2-Succinylbenzoate + H2O <=> (1R,6R)-6-Hydroxy-2-succinylcyclohexa-2,4-diene-1-carboxylate (R04031, EC 4.2.1.113). Catalysed by o-succinylbenzoate synthase: KPNIH30_18820.
5. 2-Succinylbenzoate <=> 2-Succinylbenzoyl-CoA. ATP + 2-Succinylbenzoate + CoA <=> AMP + Diphosphate + 2-Succinylbenzoyl-CoA (R04030, EC 6.2.1.26). Catalysed by o-succinylbenzoate---CoA ligase: KPNIH30_18815.
6. 2-Succinylbenzoyl-CoA <=> 1,4-Dihydroxy-2-naphthoyl-CoA. 2-Succinylbenzoyl-CoA <=> 1,4-Dihydroxy-2-naphthoyl-CoA + H2O (R07263, EC 4.1.3.36). Catalysed by naphthoate synthase: KPNIH30_18825.
7. 1,4-Dihydroxy-2-naphthoyl-CoA <=> 1,4-Dihydroxy-2-naphthoate. 1,4-Dihydroxy-2-naphthoyl-CoA + H2O <=> 1,4-Dihydroxy-2-naphthoate + CoA (R07262, EC 3.1.2.28). Catalysed by 1,4-dihydroxy-2-naphthoyl-CoA hydrolase: KPNIH30_16010.
8. 1,4-Dihydroxy-2-naphthoate + all-trans-Polyprenyl diphosphate <=> Demethylmenaquinol. all-trans-Polyprenyl diphosphate + 1,4-Dihydroxy-2-naphthoate <=> Demethylmenaquinol + Diphosphate + CO2 (R10757, EC 2.5.1.74). Catalysed by 1,4-dihydroxy-2-naphthoate polyprenyltransferase: KPNIH30_00405.
9. Demethylmenaquinol <=> Menaquinol. Demethylmenaquinol + S-Adenosyl-L-methionine <=> Menaquinol + S-Adenosyl-L-homocysteine (R09736, EC 2.1.1.163). Catalysed by demethylmenaquinone methyltransferase / 2-methoxy-6-polyprenyl-1,4-benzoquinol methylase: ubiE (KPNIH30_00950).

Ubiquinone biosynthesis, prokaryotes, chorismate (+ polyprenyl-PP) => ubiquinol (module M00117, complete in this genome):
1. Chorismate <=> 4-Hydroxybenzoate. 4-Hydroxybenzoate + Pyruvate <=> Chorismate (R01302, EC 4.1.3.40). Catalysed by chorismate lyase: ubiC (KPNIH30_01455).
2. 4-Hydroxybenzoate + all-trans-Polyprenyl diphosphate <=> 4-Hydroxy-3-polyprenylbenzoate. all-trans-Polyprenyl diphosphate + 4-Hydroxybenzoate <=> 4-Hydroxy-3-polyprenylbenzoate + Diphosphate (R05000, EC 2.5.1.39). Catalysed by 4-hydroxybenzoate polyprenyltransferase: ubiA (KPNIH30_01460).
3. 4-Hydroxy-3-polyprenylbenzoate <=> 2-Polyprenylphenol. 2-Polyprenylphenol + CO2 <=> 4-Hydroxy-3-polyprenylbenzoate (R04985, EC 4.1.1.98). Catalysed by 4-hydroxy-3-polyprenylbenzoate decarboxylase: KPNIH30_00995; flavin prenyltransferase: KPNIH30_19040, KPNIH30_20975.
4. 2-Polyprenylphenol <=> 2-Polyprenyl-6-hydroxyphenol. 2-Polyprenylphenol + NADPH + H+ + Oxygen <=> 2-Polyprenyl-6-hydroxyphenol + NADP+ + H2O (R08768, EC 1.14.13.240). Catalysed by 2-polyprenylphenol 6-hydroxylase: KPNIH30_22190.
5. 2-Polyprenyl-6-hydroxyphenol <=> 2-Polyprenyl-6-methoxyphenol. 2-Polyprenyl-6-hydroxyphenol + S-Adenosyl-L-methionine <=> 2-Polyprenyl-6-methoxyphenol + S-Adenosyl-L-homocysteine (R08769, EC 2.1.1.222). Catalysed by 2-polyprenyl-6-hydroxyphenyl methylase / 3-demethylubiquinone-9 3-methyltransferase: KPNIH30_18725.
6. 2-Polyprenyl-6-methoxyphenol <=> 2-Methoxy-6-all-trans-polyprenyl-1,4-benzoquinol. 2-Polyprenyl-6-methoxyphenol + Oxygen <=> 2-Methoxy-6-all-trans-polyprenyl-1,4-benzoquinol + H2O (R12658, EC 1.14.13.-). Catalysed by 2-octaprenyl-6-methoxyphenol hydroxylase: KPNIH30_22195.
7. 2-Methoxy-6-all-trans-polyprenyl-1,4-benzoquinol <=> 5-Methoxy-2-methyl-3-(all-trans-polyprenyl)benzene-1,4-diol. S-Adenosyl-L-methionine + 2-Methoxy-6-all-trans-polyprenyl-1,4-benzoquinol <=> S-Adenosyl-L-homocysteine + 5-Methoxy-2-methyl-3-(all-trans-polyprenyl)benzene-1,4-diol (R09737, EC 2.1.1.201). Catalysed by demethylmenaquinone methyltransferase / 2-methoxy-6-polyprenyl-1,4-benzoquinol methylase: ubiE.
8. 5-Methoxy-2-methyl-3-(all-trans-polyprenyl)benzene-1,4-diol <=> 3-Demethylubiquinol. 5-Methoxy-2-methyl-3-(all-trans-polyprenyl)benzene-1,4-diol + Reduced acceptor + Oxygen <=> 3-Demethylubiquinol + Acceptor + H2O (R12067, EC 1.14.99.60). Catalysed by 3-demethoxyubiquinol 3-hydroxylase: ubiF (KPNIH30_07825).
9. 3-Demethylubiquinol <=> Ubiquinol. S-Adenosyl-L-methionine + 3-Demethylubiquinol <=> S-Adenosyl-L-homocysteine + Ubiquinol (R12657, EC 2.1.1.64). Catalysed by 2-polyprenyl-6-hydroxyphenyl methylase / 3-demethylubiquinone-9 3-methyltransferase: KPNIH30_18725.

C5 isoprenoid biosynthesis, non-mevalonate pathway (module M00096, complete in this genome):
1. D-Glyceraldehyde 3-phosphate + Pyruvate <=> 1-Deoxy-D-xylulose 5-phosphate. Pyruvate + D-Glyceraldehyde 3-phosphate <=> 1-Deoxy-D-xylulose 5-phosphate + CO2 (R05636, EC 2.2.1.7). Catalysed by 1-deoxy-D-xylulose-5-phosphate synthase: KPNIH30_05740.
2. 1-Deoxy-D-xylulose 5-phosphate <=> 2-C-Methyl-D-erythritol 4-phosphate. 2-C-Methyl-D-erythritol 4-phosphate + NADP+ <=> 1-Deoxy-D-xylulose 5-phosphate + NADPH + H+ (R05688, EC 1.1.1.267). Catalysed by 1-deoxy-D-xylulose-5-phosphate reductoisomerase: KPNIH30_04830.
3. 2-C-Methyl-D-erythritol 4-phosphate <=> 4-(Cytidine 5'-diphospho)-2-C-methyl-D-erythritol. 2-C-Methyl-D-erythritol 4-phosphate + CTP <=> 4-(Cytidine 5'-diphospho)-2-C-methyl-D-erythritol + Diphosphate (R05633, EC 2.7.7.60). Catalysed by 2-C-methyl-D-erythritol 4-phosphate cytidylyltransferase: KPNIH30_21030.
4. 4-(Cytidine 5'-diphospho)-2-C-methyl-D-erythritol <=> 2-Phospho-4-(cytidine 5'-diphospho)-2-C-methyl-D-erythritol. 4-(Cytidine 5'-diphospho)-2-C-methyl-D-erythritol + ATP <=> 2-Phospho-4-(cytidine 5'-diphospho)-2-C-methyl-D-erythritol + ADP (R05634, EC 2.7.1.148). Catalysed by 4-diphosphocytidyl-2-C-methyl-D-erythritol kinase: KPNIH30_16445.
5. 2-Phospho-4-(cytidine 5'-diphospho)-2-C-methyl-D-erythritol <=> 2-C-Methyl-D-erythritol 2,4-cyclodiphosphate. 2-Phospho-4-(cytidine 5'-diphospho)-2-C-methyl-D-erythritol <=> 2-C-Methyl-D-erythritol 2,4-cyclodiphosphate + CMP (R05637, EC 4.6.1.12). Catalysed by 2-C-methyl-D-erythritol 2,4-cyclodiphosphate synthase: ispF (KPNIH30_21025).
6. 2-C-Methyl-D-erythritol 2,4-cyclodiphosphate <=> 1-Hydroxy-2-methyl-2-butenyl 4-diphosphate. 2-C-Methyl-D-erythritol 2,4-cyclodiphosphate + 2 Reduced ferredoxin <=> 1-Hydroxy-2-methyl-2-butenyl 4-diphosphate + H2O + 2 Oxidized ferredoxin (R08689, EC 1.17.7.1). Catalysed by (E)-4-hydroxy-3-methylbut-2-enyl-diphosphate synthase: KPNIH30_19785. Alternatively: 1-Hydroxy-2-methyl-2-butenyl 4-diphosphate + H2O + Oxidized flavodoxin <=> 2-C-Methyl-D-erythritol 2,4-cyclodiphosphate + Reduced flavodoxin (R10859, EC 1.17.7.3). Catalysed by (E)-4-hydroxy-3-methylbut-2-enyl-diphosphate synthase: KPNIH30_19785.
7. 1-Hydroxy-2-methyl-2-butenyl 4-diphosphate <=> Isopentenyl diphosphate. 1-Hydroxy-2-methyl-2-butenyl 4-diphosphate + 2 Reduced ferredoxin + 2 H+ <=> Isopentenyl diphosphate + 2 Oxidized ferredoxin + H2O (R05884, EC 1.17.7.4). Catalysed by 4-hydroxy-3-methylbut-2-en-1-yl diphosphate reductase: ispH (KPNIH30_03930).
8. Isopentenyl diphosphate <=> Dimethylallyl diphosphate (R01123, EC 5.3.3.2). Catalysed by isopentenyl-diphosphate Delta-isomerase: KPNIH30_22080.

Phenylacetate degradation, phenylaxetate => acetyl-CoA/succinyl-CoA (module M00878, complete in this genome):
1. Phenylacetic acid <=> Phenylacetyl-CoA. ATP + Phenylacetic acid + CoA <=> AMP + Diphosphate + Phenylacetyl-CoA (R02539, EC 6.2.1.30). Catalysed by phenylacetate-CoA ligase: KPNIH30_12365.
2. Phenylacetyl-CoA <=> 2-(1,2-Epoxy-1,2-dihydrophenyl)acetyl-CoA. Phenylacetyl-CoA + Oxygen + NADPH + H+ <=> 2-(1,2-Epoxy-1,2-dihydrophenyl)acetyl-CoA + H2O + NADP+ (R09838, EC 1.14.13.149). Catalysed by ring-1,2-phenylacetyl-CoA epoxidase subunit PaaA: paaA (KPNIH30_12315); ring-1,2-phenylacetyl-CoA epoxidase subunit PaaB: paaB (KPNIH30_12320); ring-1,2-phenylacetyl-CoA epoxidase subunit PaaC: KPNIH30_12325; ring-1,2-phenylacetyl-CoA epoxidase subunit PaaD: KPNIH30_12330; ring-1,2-phenylacetyl-CoA epoxidase subunit PaaE: KPNIH30_12335.
3. 2-(1,2-Epoxy-1,2-dihydrophenyl)acetyl-CoA <=> 2-Oxepin-2(3H)-ylideneacetyl-CoA (R09837, EC 5.3.3.18). Catalysed by 2-(1,2-epoxy-1,2-dihydrophenyl)acetyl-CoA isomerase: KPNIH30_12345.
4. 2-Oxepin-2(3H)-ylideneacetyl-CoA <=> 3-Oxo-5,6-dehydrosuberyl-CoA semialdehyde. 2-Oxepin-2(3H)-ylideneacetyl-CoA + H2O <=> 3-Oxo-5,6-dehydrosuberyl-CoA semialdehyde (R09836, EC 3.3.2.12). Catalysed by oxepin-CoA hydrolase / 3-oxo-5,6-dehydrosuberyl-CoA semialdehyde dehydrogenase: KPNIH30_12310.
5. 3-Oxo-5,6-dehydrosuberyl-CoA semialdehyde <=> 3-Oxo-5,6-dehydrosuberyl-CoA. 3-Oxo-5,6-dehydrosuberyl-CoA semialdehyde + NADP+ + H2O <=> 3-Oxo-5,6-dehydrosuberyl-CoA + NADPH + H+ (R09820, EC 1.2.1.91). Catalysed by oxepin-CoA hydrolase / 3-oxo-5,6-dehydrosuberyl-CoA semialdehyde dehydrogenase: KPNIH30_12310.
6. 3-Oxo-5,6-dehydrosuberyl-CoA <=> 5-Carboxy-2-pentenoyl-CoA. 3-Oxo-5,6-dehydrosuberyl-CoA + CoA <=> 5-Carboxy-2-pentenoyl-CoA + Acetyl-CoA (R09839, EC 2.3.1.223). Catalysed by 3-oxo-5,6-didehydrosuberyl-CoA/3-oxoadipyl-CoA thiolase: KPNIH30_12360; 2-(1,2-epoxy-1,2-dihydrophenyl)acetyl-CoA isomerase: KPNIH30_12345.
7. 5-Carboxy-2-pentenoyl-CoA <=> (3S)-3-Hydroxyadipyl-CoA. 5-Carboxy-2-pentenoyl-CoA + H2O <=> (3S)-3-Hydroxyadipyl-CoA (R06942, EC 4.2.1.17). Catalysed by enoyl-CoA hydratase: KPNIH30_12340; 3-hydroxyacyl-CoA dehydrogenase / enoyl-CoA hydratase / 3-hydroxybutyryl-CoA epimerase: fadJ; 3-hydroxyacyl-CoA dehydrogenase / enoyl-CoA hydratase / 3-hydroxybutyryl-CoA epimerase / enoyl-CoA isomerase: fadB.
8. (3S)-3-Hydroxyadipyl-CoA <=> 3-Oxoadipyl-CoA. (3S)-3-Hydroxyadipyl-CoA + NAD+ <=> 3-Oxoadipyl-CoA + NADH + H+ (R06941, EC 1.1.1.157, 1.1.1.35). Catalysed by 3-hydroxybutyryl-CoA dehydrogenase: KPNIH30_12350, KPNIH30_15455; 3-hydroxyacyl-CoA dehydrogenase / enoyl-CoA hydratase / 3-hydroxybutyryl-CoA epimerase: fadJ; 3-hydroxyacyl-CoA dehydrogenase / enoyl-CoA hydratase / 3-hydroxybutyryl-CoA epimerase / enoyl-CoA isomerase: fadB.
9. 3-Oxoadipyl-CoA <=> Succinyl-CoA. Succinyl-CoA + Acetyl-CoA <=> CoA + 3-Oxoadipyl-CoA (R00829, EC 2.3.1.16, 2.3.1.174). Catalysed by acetyl-CoA acyltransferase: fadA, fadI; 3-oxo-5,6-didehydrosuberyl-CoA/3-oxoadipyl-CoA thiolase: KPNIH30_12360.

Thiamine biosynthesis, prokaryotes, AIR (+ DXP/tyrosine) => TMP/TPP (module M00127, complete in this genome):
1. Sulfur-carrier protein <=> Adenylyl-[sulfur-carrier protein]. Sulfur-carrier protein + ATP <=> Adenylyl-[sulfur-carrier protein] + Diphosphate (R07459, EC 2.7.7.73). Catalysed by sulfur carrier protein ThiS adenylyltransferase: KPNIH30_01180.
2. Adenylyl-[sulfur-carrier protein] <=> Thiocarboxy-[sulfur-carrier protein]. [Enzyme]-S-sulfanylcysteine + Adenylyl-[sulfur-carrier protein] + Reduced acceptor <=> AMP + Thiocarboxy-[sulfur-carrier protein] + [Enzyme]-cysteine + Acceptor (R07461, EC 2.8.1.4). Catalysed by tRNA uracil 4-sulfurtransferase: KPNIH30_05755.
3. New starting compound: L-Tyrosine <=> Iminoglycine. L-Tyrosine + S-Adenosyl-L-methionine + Reduced acceptor <=> Iminoglycine + 4-Cresol + 5'-Deoxyadenosine + L-Methionine + Acceptor (R10246, EC 4.1.99.19). Catalysed by 2-iminoacetate synthase: thiH (KPNIH30_01165).
4. 1-Deoxy-D-xylulose 5-phosphate + Iminoglycine + Thiocarboxy-[sulfur-carrier protein] <=> 2-[(2R,5Z)-2-Carboxy-4-methylthiazol-5(2H)-ylidene]ethyl phosphate. 1-Deoxy-D-xylulose 5-phosphate + Iminoglycine + Thiocarboxy-[sulfur-carrier protein] <=> 2-[(2R,5Z)-2-Carboxy-4-methylthiazol-5(2H)-ylidene]ethyl phosphate + Sulfur-carrier protein + 2 H2O (R10247, EC 2.8.1.10). Catalysed by thiazole synthase: KPNIH30_01170.
5. 2-[(2R,5Z)-2-Carboxy-4-methylthiazol-5(2H)-ylidene]ethyl phosphate <=> 2-(2-Carboxy-4-methylthiazol-5-yl)ethyl phosphate. Reaction R09977. No gene is listed for this step.
6. New starting compound: Aminoimidazole ribotide <=> 4-Amino-2-methyl-5-(phosphooxymethyl)pyrimidine. Aminoimidazole ribotide + S-Adenosyl-L-methionine <=> 4-Amino-2-methyl-5-(phosphooxymethyl)pyrimidine + 5'-Deoxyadenosine + L-Methionine + Formate + CO (R03472, EC 4.1.99.17). Catalysed by phosphomethylpyrimidine synthase: KPNIH30_01190.
7. 4-Amino-2-methyl-5-(phosphooxymethyl)pyrimidine <=> 4-Amino-5-hydroxymethyl-2-methylpyrimidine diphosphate. ATP + 4-Amino-2-methyl-5-(phosphooxymethyl)pyrimidine <=> ADP + 4-Amino-5-hydroxymethyl-2-methylpyrimidine diphosphate (R04509, EC 2.7.4.7). Catalysed by hydroxymethylpyrimidine/phosphomethylpyrimidine kinase: KPNIH30_18250.
8. 4-Amino-5-hydroxymethyl-2-methylpyrimidine diphosphate + 2-(2-Carboxy-4-methylthiazol-5-yl)ethyl phosphate <=> Thiamin monophosphate. 4-Amino-5-hydroxymethyl-2-methylpyrimidine diphosphate + 2-(2-Carboxy-4-methylthiazol-5-yl)ethyl phosphate <=> Thiamin monophosphate + Diphosphate + CO2 (R10712, EC 2.5.1.3). Catalysed by thiamine-phosphate pyrophosphorylase: KPNIH30_01185.
9. Thiamin monophosphate <=> Thiamin diphosphate. ATP + Thiamin monophosphate <=> ADP + Thiamin diphosphate (R00617, EC 2.7.4.16). Catalysed by thiamine-monophosphate kinase: KPNIH30_05725.

Deoxyribonucleotide biosynthesis, ADP/GDP/CDP/UDP => dATP/dGTP/dCTP/dUTP (module M00053, complete in this genome):
1. ADP <=> dADP. dADP + Thioredoxin disulfide + H2O <=> Thioredoxin + ADP (R02017, EC 1.17.4.1). Catalysed by ribonucleoside-diphosphate reductase alpha chain: KPNIH30_18730, KPNIH30_20490; ribonucleoside-diphosphate reductase beta chain: KPNIH30_18735, KPNIH30_20495.
2. dADP <=> dATP. ATP + dADP <=> ADP + dATP (R01137, EC 2.7.4.6). Catalysed by nucleoside-diphosphate kinase: KPNIH30_19800.
3. New starting compound: GDP <=> dGDP. dGDP + Thioredoxin disulfide + H2O <=> GDP + Thioredoxin (R02019, EC 1.17.4.1). Catalysed by ribonucleoside-diphosphate reductase alpha chain: KPNIH30_18730, KPNIH30_20490; ribonucleoside-diphosphate reductase beta chain: KPNIH30_18735, KPNIH30_20495.
4. dGDP <=> dGTP. ATP + dGDP <=> ADP + dGTP (R01857, EC 2.7.4.6). Catalysed by nucleoside-diphosphate kinase: KPNIH30_19800.
5. New starting compound: CDP <=> dCDP. dCDP + Thioredoxin disulfide + H2O <=> Thioredoxin + CDP (R02024, EC 1.17.4.1). Catalysed by ribonucleoside-diphosphate reductase alpha chain: KPNIH30_18730, KPNIH30_20490; ribonucleoside-diphosphate reductase beta chain: KPNIH30_18735, KPNIH30_20495.
6. dCDP <=> dCTP. ATP + dCDP <=> ADP + dCTP (R02326, EC 2.7.4.6). Catalysed by nucleoside-diphosphate kinase: KPNIH30_19800.
7. New starting compound: UDP <=> dUDP. dUDP + Thioredoxin disulfide + H2O <=> Thioredoxin + UDP (R02018, EC 1.17.4.1). Catalysed by ribonucleoside-diphosphate reductase alpha chain: KPNIH30_18730, KPNIH30_20490; ribonucleoside-diphosphate reductase beta chain: KPNIH30_18735, KPNIH30_20495.
8. dUDP <=> dUTP. ATP + dUDP <=> ADP + dUTP (R02331, EC 2.7.4.6). Catalysed by nucleoside-diphosphate kinase: KPNIH30_19800.

Gluconeogenesis, oxaloacetate => fructose-6P (module M00003, complete in this genome):
1. Oxaloacetate <=> Phosphoenolpyruvate. ATP + Oxaloacetate <=> ADP + Phosphoenolpyruvate + CO2 (R00341, EC 4.1.1.49). Catalysed by phosphoenolpyruvate carboxykinase (ATP): KPNIH30_16695, KPNIH30_24835.
2. Phosphoenolpyruvate <=> 2-Phospho-D-glycerate. Reaction R00658 (eno), as in step 9 of module M00001.
3. 2-Phospho-D-glycerate <=> 3-Phospho-D-glycerate. Reaction R01518 (gpmA, KPNIH30_25805, KPNIH30_03775), as in step 8 of module M00001.
4. 3-Phospho-D-glycerate <=> 3-Phospho-D-glyceroyl phosphate. Reaction R01512 (KPNIH30_22265), as in step 7 of module M00001.
5. 3-Phospho-D-glyceroyl phosphate <=> D-Glyceraldehyde 3-phosphate. Reaction R01061 (KPNIH30_10885, KPNIH30_12490, KPNIH30_13665), as in step 6 of module M00001.
6. D-Glyceraldehyde 3-phosphate <=> Glycerone phosphate. Reaction R01015 (KPNIH30_26055), as in step 5 of module M00001.
7. Glycerone phosphate + D-Glyceraldehyde 3-phosphate <=> D-Fructose 1,6-bisphosphate. Reaction R01068 (KPNIH30_00255, KPNIH30_05615, KPNIH30_22260, KPNIH30_18245), as in step 4 of module M00001.
8. D-Fructose 1,6-bisphosphate <=> D-Fructose 6-phosphate. D-Fructose 1,6-bisphosphate + H2O <=> D-Fructose 6-phosphate + Orthophosphate (R00762, EC 3.1.3.11). Catalysed by fructose-1,6-bisphosphatase II: KPNIH30_26035; fructose-1,6-bisphosphatase I: KPNIH30_02550.

Benzoate degradation, benzoate => catechol / methylbenzoate => methylcatechol (module M00551, complete in this genome):
1. Benzoate <=> (1R,6S)-1,6-Dihydroxycyclohexa-2,4-diene-1-carboxylate. Benzoate + NADH + H+ + Oxygen <=> (1R,6S)-1,6-Dihydroxycyclohexa-2,4-diene-1-carboxylate + NAD+ (R05621, EC 1.14.12.10). Catalysed by benzoate/toluate 1,2-dioxygenase subunit alpha: KPNIH30_14520; benzoate/toluate 1,2-dioxygenase subunit beta: KPNIH30_14515; benzoate/toluate 1,2-dioxygenase reductase component: KPNIH30_14510.
2. (1R,6S)-1,6-Dihydroxycyclohexa-2,4-diene-1-carboxylate <=> Catechol. (1R,6S)-1,6-Dihydroxycyclohexa-2,4-diene-1-carboxylate + NAD+ <=> Catechol + NADH + CO2 + H+ (R00813, EC 1.3.1.25). Catalysed by dihydroxycyclohexadiene carboxylate dehydrogenase: benD (KPNIH30_14505).
3. New starting compound: Toluate <=> cis-1,2-Dihydroxy-4-methylcyclohexa-3,5-diene-1-carboxylate. Toluate + Oxygen + NADH + H+ <=> cis-1,2-Dihydroxy-4-methylcyclohexa-3,5-diene-1-carboxylate + NAD+ (R05290, EC 1.14.12.-). Catalysed by benzoate/toluate 1,2-dioxygenase subunit alpha: KPNIH30_14520; benzoate/toluate 1,2-dioxygenase subunit beta: KPNIH30_14515; benzoate/toluate 1,2-dioxygenase reductase component: KPNIH30_14510.
4. cis-1,2-Dihydroxy-4-methylcyclohexa-3,5-diene-1-carboxylate <=> 4-Methylcatechol. cis-1,2-Dihydroxy-4-methylcyclohexa-3,5-diene-1-carboxylate + NAD+ <=> 4-Methylcatechol + CO2 + NADH + H+ (R05292, EC 1.3.1.67). Catalysed by dihydroxycyclohexadiene carboxylate dehydrogenase: benD.
5. New starting compound: o-Toluate <=> 1,2-Dihydroxy-6-methylcyclohexa-3,5-dienecarboxylate. o-Toluate + Oxygen + NADH + H+ <=> 1,2-Dihydroxy-6-methylcyclohexa-3,5-dienecarboxylate + NAD+ (R05428, EC 1.14.12.-). Catalysed by benzoate/toluate 1,2-dioxygenase subunit alpha: KPNIH30_14520; benzoate/toluate 1,2-dioxygenase subunit beta: KPNIH30_14515; benzoate/toluate 1,2-dioxygenase reductase component: KPNIH30_14510.
6. 1,2-Dihydroxy-6-methylcyclohexa-3,5-dienecarboxylate <=> 2,3-Dihydroxytoluene. 1,2-Dihydroxy-6-methylcyclohexa-3,5-dienecarboxylate + NAD+ <=> 2,3-Dihydroxytoluene + NADH + CO2 + H+ (R05314, EC 1.3.1.68). Catalysed by dihydroxycyclohexadiene carboxylate dehydrogenase: benD.
7. New starting compound: m-Methylbenzoate <=> 1,6-Dihydroxy-5-methylcyclohexa-2,4-dienecarboxylate. m-Methylbenzoate + NADH + Oxygen + H+ <=> 1,6-Dihydroxy-5-methylcyclohexa-2,4-dienecarboxylate + NAD+ (R05665, EC 1.14.12.-). Catalysed by benzoate/toluate 1,2-dioxygenase subunit alpha: KPNIH30_14520; benzoate/toluate 1,2-dioxygenase subunit beta: KPNIH30_14515; benzoate/toluate 1,2-dioxygenase reductase component: KPNIH30_14510.
8. 1,6-Dihydroxy-5-methylcyclohexa-2,4-dienecarboxylate <=> 2,3-Dihydroxytoluene. 1,6-Dihydroxy-5-methylcyclohexa-2,4-dienecarboxylate + NAD+ <=> 2,3-Dihydroxytoluene + CO2 + NADH + H+ (R05309, EC 1.3.1.-). Catalysed by dihydroxycyclohexadiene carboxylate dehydrogenase: benD.

Siroheme biosynthesis, glutamyl-tRNA => siroheme (module M00846, complete in this genome):
1. L-Glutamyl-tRNA(Glu) <=> (S)-4-Amino-5-oxopentanoate. Reaction R04109 (hemA), as in step 2 of module M00121.
2. (S)-4-Amino-5-oxopentanoate <=> 5-Aminolevulinate. Reaction R02272 (KPNIH30_04745), as in step 3 of module M00121.
3. 5-Aminolevulinate <=> Porphobilinogen. Reaction R00036 (KPNIH30_05450), as in step 4 of module M00121.
4. Porphobilinogen <=> Hydroxymethylbilane. Reaction R00084 (hemC), as in step 5 of module M00121.
5. Hydroxymethylbilane <=> Uroporphyrinogen III. Reaction R03165 (hemD), as in step 6 of module M00121.
6. Uroporphyrinogen III <=> Precorrin 2. 2 S-Adenosyl-L-methionine + Uroporphyrinogen III <=> 2 S-Adenosyl-L-homocysteine + Precorrin 2 (R03194, EC 2.1.1.107). Catalysed by uroporphyrin-III C-methyltransferase / precorrin-2 dehydrogenase / sirohydrochlorin ferrochelatase: KPNIH30_21060, cysG (KPNIH30_24735); uroporphyrin-III C-methyltransferase: KPNIH30_00805.
7. Precorrin 2 <=> Sirohydrochlorin. Precorrin 2 + NAD+ <=> Sirohydrochlorin + NADH + H+ (R03947, EC 1.3.1.76). Catalysed by uroporphyrin-III C-methyltransferase / precorrin-2 dehydrogenase / sirohydrochlorin ferrochelatase: KPNIH30_21060, cysG.
8. Sirohydrochlorin <=> Siroheme. Siroheme + 2 H+ <=> Fe2+ + Sirohydrochlorin (R02864, EC 4.99.1.4). Catalysed by uroporphyrin-III C-methyltransferase / precorrin-2 dehydrogenase / sirohydrochlorin ferrochelatase: KPNIH30_21060, cysG.

Ubiquinone biosynthesis, O2-independent, prokaryotes, chorismate (+ polyprenyl-PP) => ubiquinol (module M00989, complete in this genome):
1. Chorismate <=> 4-Hydroxybenzoate. Reaction R01302 (ubiC), as in step 1 of module M00117.
2. 4-Hydroxybenzoate + all-trans-Polyprenyl diphosphate <=> 4-Hydroxy-3-polyprenylbenzoate. Reaction R05000 (ubiA), as in step 2 of module M00117.
3. 4-Hydroxy-3-polyprenylbenzoate <=> 2-Polyprenylphenol. Reaction R04985 (KPNIH30_00995, KPNIH30_19040, KPNIH30_20975), as in step 3 of module M00117.
4. 2-Polyprenylphenol <=> 2-Polyprenyl-6-hydroxyphenol. 2-Polyprenylphenol + Prephenate + Acceptor <=> 2-Polyprenyl-6-hydroxyphenol + Phenylpyruvate + CO2 + Reduced acceptor (R13439, EC 1.97.1.15). Catalysed by 2-(all-trans-polyprenyl)phenol 6-hydroxylase (prephenate) UbiU: KPNIH30_23690; 2-(all-trans-polyprenyl)phenol 6-hydroxylase (prephenate) UbiV: KPNIH30_23695.
5. 2-Polyprenyl-6-hydroxyphenol <=> 2-Polyprenyl-6-methoxyphenol. Reaction R08769 (KPNIH30_18725), as in step 5 of module M00117.
6. 2-Polyprenyl-6-methoxyphenol <=> 2-Methoxy-6-all-trans-polyprenyl-1,4-benzoquinol. 2-Polyprenyl-6-methoxyphenol + Prephenate + Acceptor <=> 2-Methoxy-6-all-trans-polyprenyl-1,4-benzoquinol + Phenylpyruvate + CO2 + Reduced acceptor (R13440, EC 1.97.1.15). Catalysed by 2-(all-trans-polyprenyl)phenol 6-hydroxylase (prephenate) UbiU: KPNIH30_23690; 2-(all-trans-polyprenyl)phenol 6-hydroxylase (prephenate) UbiV: KPNIH30_23695.
7. 2-Methoxy-6-all-trans-polyprenyl-1,4-benzoquinol <=> 5-Methoxy-2-methyl-3-(all-trans-polyprenyl)benzene-1,4-diol. Reaction R09737 (ubiE), as in step 7 of module M00117.
8. 5-Methoxy-2-methyl-3-(all-trans-polyprenyl)benzene-1,4-diol <=> 3-Demethylubiquinol. 5-Methoxy-2-methyl-3-(all-trans-polyprenyl)benzene-1,4-diol + Prephenate + Acceptor <=> 3-Demethylubiquinol + Phenylpyruvate + CO2 + Reduced acceptor (R13441, EC 1.97.1.15). Catalysed by 2-(all-trans-polyprenyl)phenol 6-hydroxylase (prephenate) UbiU: KPNIH30_23690; 2-(all-trans-polyprenyl)phenol 6-hydroxylase (prephenate) UbiV: KPNIH30_23695.
